One subsystem of AGORA2 Staphylococcus aureus M0192, a genome-scale metabolic model of Staphylococcus aureus M0192, version 2.01: 9 reactions and 6 genes.

- Water + Lactose 6-phosphate <=> 6-Phospho-D-galactose + D-glucose in the cytosol. 6-phospho-beta-galactosidase (EC 3.2.1.85), no gene assigned.
- Water + Lactose 6-phosphate <=> 6-Phospho-D-galactose + beta D-glucose in the cytosol. 6-phospho-beta-galactosidase (EC 3.2.1.85), encoded by SWW_RS14400.
- 6-Phospho-D-galactose <=> D-Tagatose 6-phosphate in the cytosol. galactose-6-phosphate isomerase (EC 5.3.1.26), no gene assigned.
- Galactitol 1-phosphate + Nicotinamide adenine dinucleotide <=> proton + Nicotinamide adenine dinucleotide - reduced + D-Tagatose 6-phosphate in the cytosol. Galactitol-1-phosphate dehydrogenase (EC 1.1.1.251), encoded by SWW_RS04935.
- ATP + D-Galactose => ADP + D-galactopyranose 1-phosphate + proton in the cytosol. Galactokinase (EC 2.7.1.6), no gene assigned.
- D-galactopyranose 1-phosphate + UDPglucose <=> D-Glucose 1-phosphate + UDP-D-galactose(2-) in the cytosol. UDPglucose-Hexose-1-Phosphate Uridylyltransferase (EC 2.7.7.12), no gene assigned.
- D-Glucose 1-phosphate + proton + UTP <=> Diphosphate + UDPglucose in the cytosol. UTP-Glucose-1-Phosphate Uridylyltransferase (EC 2.7.7.9), encoded by SWW_RS15895.
- UDPglucose <=> UDP-D-galactose(2-) in the cytosol. UDPglucose 4-Epimerase (EC 5.1.3.2), encoded by SWW_RS04340 or SWW_RS04515.
- D-Tagatose 1,6-biphosphate <=> Dihydroxyacetone phosphate + Glyceraldehyde 3-phosphate in the cytosol. Tagatose-bisphosphate aldolase (EC 4.1.2.40), encoded by SWW_RS14415.

Genes: SWW_RS14400, SWW_RS15895, SWW_RS04935, SWW_RS14415, SWW_RS04340, SWW_RS04515

Subsystem: Galactose metabolism